Cell Wall/Membrane/Envelope Metabolism in an organism or community that the file does not name
Subsystem of GEM_coregenes_L_fermentum__in_MRS (Wannesvb/2025_GEMS_syncom_vagina), a genome-scale metabolic model of an organism or community that the file does not name. It holds 5 reactions and 4 genes.
The model file names no subsystems; reactions are grouped by the subsystem or pathway that their identifiers have in BiGG, VMH, KEGG or MetaCyc, so a group may be only a fragment of its pathway.

reaction | equation | compartment | EC | gene rule | PMID
Myo-inositol 1-phosphatase | H2O + 1D-myo-Inositol 1-phosphate -> Myo-Inositol + Phosphate | cytosol | - | GCF_025191565_1_ASM2519156v1_protein_faa_WP_003686368_1 | -
UDP-N-acetylglucosamine diphosphorylase | N-Acetyl-D-glucosamine 1-phosphate + UTP + H+ -> Diphosphate + UDP-N-acetyl-D-glucosamine | cytosol | - | GCF_022844685_1_ASM2284468v1_protein_faa_WP_076811236_1 | -
UDP-N-acetylglucosamine 1-carboxyvinyltransferase | Phosphoenolpyruvate + UDP-N-acetyl-D-glucosamine -> Phosphate + UDP-N-acetyl-3-O-(1-carboxyvinyl)-D-glucosamine | cytosol | - | GCF_025185985_1_ASM2518598v1_protein_faa_WP_104877808_1 | -
Diacylglycerol kinase | ATP + 1,2-diacyl-sn-glycerol 3-phosphate (MRSA) -> ADP + H+ + Phosphatidic acid | cytosol | - | GCF_009676625_1_ASM967662v1_protein_faa_WP_014562608_1 | -
Phosphatidate phosphatase | H2O + Phosphatidic acid -> 1,2-diacyl-sn-glycerol 3-phosphate (MRSA) + Phosphate | cytosol | - | - | -

Genes: GCF_009676625_1_ASM967662v1_protein_faa_WP_014562608_1, GCF_025191565_1_ASM2519156v1_protein_faa_WP_003686368_1, GCF_025185985_1_ASM2518598v1_protein_faa_WP_104877808_1, GCF_022844685_1_ASM2284468v1_protein_faa_WP_076811236_1